# Cardiolipin Biosynthesis CL(12:0/i-12:0/14:0/18:0) (SMP0267047)

Organism: Mus musculus
Category: Metabolite Pathway / Metabolic

## Summary
Cardiolipin (CL) is an important component of the inner mitochondrial membrane where it constitutes about 20% of the total lipid composition. It is essential for the optimal function of numerous enzymes that are involved in mitochondrial energy metabolism (Wikipedia). Cardiolipin biosynthesis occurs mainly in the mitochondria, but there also exists an alternative synthesis route for CDP-diacylglycerol that takes place in the endoplasmic reticulum. This second route may supplement this pathway. All membrane-localized enzymes are coloured dark green in the image. First, dihydroxyacetone phosphate (or glycerone phosphate) from glycolysis is used by the cytosolic enzyme glycerol-3-phosphate dehydrogenase [NAD(+)] to synthesize sn-glycerol 3-phosphate. Second, the mitochondrial outer membrane enzyme glycerol-3-phosphate acyltransferase esterifies an acyl-group to the sn-1 position of sn-glycerol 3-phosphate to form 1-acyl-sn-glycerol 3-phosphate (lysophosphatidic acid or LPA). Third, the enzyme 1-acyl-sn-glycerol-3-phosphate acyltransferase converts LPA into phosphatidic acid (PA or 1,2-diacyl-sn-glycerol 3-phosphate) by esterifying an acyl-group to the sn-2 position of the glycerol backbone. PA is then transferred to the inner mitochondrial membrane to continue cardiolipin synthesis. Fourth, magnesium-dependent phosphatidate cytidylyltransferase catalyzes the conversion of PA into CDP-diacylglycerol. Fifth, CDP-diacylglycerol--glycerol-3-phosphate 3-phosphatidyltransferase synthesizes phosphatidylglycerophosphate (PGP). Sixth, phosphatidylglycerophosphatase and protein-tyrosine phosphatase dephosphorylates PGP to form phosphatidylglycerol (PG). Last, cardiolipin synthase catalyzes the synthesis of cardiolipin by transferring a phosphatidyl group from a second CDP-diacylglycerol to PG. It requires a divalent metal cation cofactor.

## References
PMID 3027100, PMID 3755721, PMID 3015943, PMID 1721057, PMID 16682971, PMID 16141072